Pathway: O-Antigen nucleotide sugar biosynthesis - Limnohabitans sp. DCL3
KEGG pathway lik00541
Organism: Limnohabitans sp. DCL3 (Prokaryotes > Bacteria > Betaproteobacteria > Limnohabitans)
Projected from a reference pathway through KEGG orthologs, so not all of it need apply to this organism.
Only part of this genome's gene assignments is listed here.
Class: Metabolism > Glycan biosynthesis and metabolism

[Reactions]
  UDP-N-acetyl-alpha-D-glucosamine => UDP-2-acetamido-2,6-dideoxy-beta-L-arabino-hexos-4-ulose. UDP-N-acetyl-alpha-D-glucosamine <=> UDP-2-acetamido-2,6-dideoxy-beta-L-arabino-hexos-4-ulose + H2O (R09697, EC 4.2.1.115). Catalysed by UDP-N-acetylglucosamine 4,6-dehydratase: pseB (ACHEXK_08360).
  N-Acetyl-alpha-D-glucosamine 1-phosphate => UDP-N-acetyl-alpha-D-glucosamine. UTP + N-Acetyl-alpha-D-glucosamine 1-phosphate <=> Diphosphate + UDP-N-acetyl-alpha-D-glucosamine (R00416, EC 2.7.7.23). Catalysed by bifunctional UDP-N-acetylglucosamine pyrophosphorylase / glucosamine-1-phosphate N-acetyltransferase: glmU (ACHEXK_01450).
